AGORA2 Enterococcus faecium HM1071: Propanoate metabolism
Organism: Enterococcus faecium HM1071
4 reactions and 4 genes.

reaction | equation | compartment | EC | gene rule | PMID
Acetoacetyl Coenzyme A:Acetate Coa-Transferase | Acetoacetate + ATP + CoA -> Acetoacetyl-CoA + AMP + Diphosphate | cytosol | 6.2.1.16 | SIC_RS04570 and unknown gene | -
2-Oxobutanoate formate lyase | 2-Oxobutanoate + CoA -> Formate + Propanoyl-CoA | cytosol | 2.3.1.54 | SIC_RS05790 | -
Phosphate acetyltransferase | phosphate + Propanoyl-CoA -> CoA + Propanoyl phosphate | cytosol | 2.3.1.8 | SIC_RS13415 | -
Propionate kinase | ADP + Propanoyl phosphate <-> ATP + Propionate | cytosol | 2.7.2.1 | SIC_RS15185 | -